Nitrogen metabolism in Staphylococcus haemolyticus JCSC1435
Subsystem of AGORA 1.03 Staphylococcus haemolyticus JCSC1435, a genome-scale metabolic model of Staphylococcus haemolyticus JCSC1435. It holds 5 reactions and 7 genes.

1. nitric oxide dioxygenase, EC 1.14.12.17
   Nicotinamide adenine dinucleotide - reduced + 2 Nitric oxide + 2 O2 -> proton + Nicotinamide adenine dinucleotide + 2 Nitrate  (cytosol)
   Genes: g.652.peg.93

2. Nitrate reductase (Ubiquinol-8)
   2 proton [cytosol] + Nitrate [cytosol] + Ubiquinol-8 [cytosol] -> Water [cytosol] + 2 proton [extracellular space] + Nitrite [cytosol] + Ubiquinone-8 [cytosol]
   Genes: 279808.3.peg.743 and 279808.3.peg.744 and 279808.3.peg.745 and 279808.3.peg.746 and 279808.3.peg.751

3. Nitrate reductase (Menaquinol-8)
   2 proton [cytosol] + Menaquinol 8 [cytosol] + Nitrate [cytosol] -> Water [cytosol] + 2 proton [extracellular space] + Menaquinone 8 [cytosol] + Nitrite [cytosol]
   Genes: 279808.3.peg.743 and 279808.3.peg.744 and 279808.3.peg.745 and 279808.3.peg.746 and 279808.3.peg.751

4. nitrate reductase NADPH
   proton + Nicotinamide adenine dinucleotide phosphate - reduced + Nitrate -> Water + Nicotinamide adenine dinucleotide phosphate + Nitrite  (cytosol)
   Genes: g.652.peg.480

5. nitric oxide dioxygenase, EC 1.14.12.17
   Nicotinamide adenine dinucleotide phosphate - reduced + 2 Nitric oxide + 2 O2 -> proton + Nicotinamide adenine dinucleotide phosphate + 2 Nitrate  (cytosol)
   Genes: g.652.peg.93